Glyoxylate and dicarboxylate metabolism - Pediococcus pentosaceus SL4
KEGG pathway ppen00630
Organism: Pediococcus pentosaceus SL4 (Prokaryotes > Bacteria > Bacilli > Pediococcus)
Derived from the reference map by orthology, which does not show that the pathway is active here.
Class: Metabolism > Carbohydrate metabolism

Reactions:
  Glycine => L-Serine. 5,10-Methylenetetrahydrofolate + Glycine + H2O <=> Tetrahydrofolate + L-Serine (R00945, EC 2.1.2.1). Catalysed by glycine hydroxymethyltransferase: glyA (T256_06550).
  Glycine => Ammonia. Glycine + Tetrahydrofolate + NAD+ <=> 5,10-Methylenetetrahydrofolate + Ammonia + CO2 + NADH + H+ (R01221, EC 1.4.1.27). Catalysed by dihydrolipoyl dehydrogenase: T256_08720.
  L-Glutamate => L-Glutamine. ATP + L-Glutamate + Ammonia <=> ADP + Orthophosphate + L-Glutamine (R00253, EC 6.3.1.2). Catalysed by glutamine synthetase: T256_03915.
  D-Glycerate => 2-Phospho-D-glycerate. D-Glycerate + ATP <=> 2-Phospho-D-glycerate + ADP (R08572, EC 2.7.1.165). Catalysed by glycerate 2-kinase: T256_04670.
